A KEGG organism pathway
Organism: Citrobacter freundii complex sp. CFNIH3 (Prokaryotes > Bacteria > Enterobacteria > Citrobacter) (part 1 of 10)
Genes are placed on KEGG's reference pathway by orthology. The organism may not use every step.

[Reaction sequence 1]
Step 1: Acetyl-[acyl-carrier protein] + Malonyl-[acyl-carrier protein] <=> Acetoacetyl-[acp]. Acetyl-[acyl-carrier protein] + Malonyl-[acyl-carrier protein] <=> Acetoacetyl-[acp] + CO2 + Acyl-carrier protein (R04355, EC 2.3.1.179, 2.3.1.41). Catalysed by 3-oxoacyl-[acyl-carrier-protein] synthase I: C2U38_00540, C2U38_17135; 3-oxoacyl-[acyl-carrier-protein] synthase II: C2U38_00525, C2U38_09495.
Step 2: Acetoacetyl-[acp] <=> (3R)-3-Hydroxybutanoyl-[acyl-carrier protein]. (3R)-3-Hydroxybutanoyl-[acyl-carrier protein] + NADP+ <=> Acetoacetyl-[acp] + NADPH + H+ (R04533, EC 1.1.1.100). Catalysed by 3-oxoacyl-[acyl-carrier protein] reductase: C2U38_00530, C2U38_08405, C2U38_09485.
Step 3: (3R)-3-Hydroxybutanoyl-[acyl-carrier protein] <=> But-2-enoyl-[acyl-carrier protein]. (3R)-3-Hydroxybutanoyl-[acyl-carrier protein] <=> But-2-enoyl-[acyl-carrier protein] + H2O (R04428, EC 4.2.1.59). Catalysed by 3-hydroxyacyl-[acyl-carrier protein] dehydratase / trans-2-decenoyl-[acyl-carrier protein] isomerase: C2U38_08850; 3-hydroxyacyl-[acyl-carrier-protein] dehydratase: fabZ (C2U38_04230).
Step 4: But-2-enoyl-[acyl-carrier protein] <=> Butyryl-[acp]. Butyryl-[acp] + NAD+ <=> But-2-enoyl-[acyl-carrier protein] + NADH + H+ (R04429, EC 1.3.1.9). Catalysed by enoyl-[acyl-carrier protein] reductase I: C2U38_11240; enoyl-[acyl-carrier protein] reductase / trans-2-enoyl-CoA reductase (NAD+): C2U38_25705. Alternatively: Butyryl-[acp] + NADP+ <=> But-2-enoyl-[acyl-carrier protein] + NADPH + H+ (R04430, EC 1.3.1.10). Catalysed by enoyl-[acyl-carrier protein] reductase I: C2U38_11240.
Step 5: Butyryl-[acp] + Malonyl-[acyl-carrier protein] <=> 3-Oxohexanoyl-[acp]. Butyryl-[acp] + Malonyl-[acyl-carrier protein] <=> 3-Oxohexanoyl-[acp] + CO2 + Acyl-carrier protein (R04952, EC 2.3.1.179, 2.3.1.41). Catalysed by 3-oxoacyl-[acyl-carrier-protein] synthase I: C2U38_00540, C2U38_17135; 3-oxoacyl-[acyl-carrier-protein] synthase II: C2U38_00525, C2U38_09495.
Step 6: 3-Oxohexanoyl-[acp] <=> (3R)-3-Hydroxyhexanoyl-[acyl-carrier protein]. (3R)-3-Hydroxyhexanoyl-[acyl-carrier protein] + NADP+ <=> 3-Oxohexanoyl-[acp] + NADPH + H+ (R04953, EC 1.1.1.100). Catalysed by 3-oxoacyl-[acyl-carrier protein] reductase: C2U38_00530, C2U38_08405, C2U38_09485.
Step 7: (3R)-3-Hydroxyhexanoyl-[acyl-carrier protein] <=> trans-Hex-2-enoyl-[acp]. (3R)-3-Hydroxyhexanoyl-[acyl-carrier protein] <=> trans-Hex-2-enoyl-[acp] + H2O (R04954, EC 4.2.1.59). Catalysed by 3-hydroxyacyl-[acyl-carrier protein] dehydratase / trans-2-decenoyl-[acyl-carrier protein] isomerase: C2U38_08850; 3-hydroxyacyl-[acyl-carrier-protein] dehydratase: fabZ.
Step 8: trans-Hex-2-enoyl-[acp] <=> Hexanoyl-[acp]. Hexanoyl-[acp] + NAD+ <=> trans-Hex-2-enoyl-[acp] + NADH + H+ (R04955, EC 1.3.1.9). Catalysed by enoyl-[acyl-carrier protein] reductase I: C2U38_11240; enoyl-[acyl-carrier protein] reductase / trans-2-enoyl-CoA reductase (NAD+): C2U38_25705. Alternatively: Hexanoyl-[acp] + NADP+ <=> trans-Hex-2-enoyl-[acp] + NADPH + H+ (R04956, EC 1.3.1.10). Catalysed by enoyl-[acyl-carrier protein] reductase I: C2U38_11240.
Step 9: Hexanoyl-[acp] + Malonyl-[acyl-carrier protein] <=> 3-Oxooctanoyl-[acp]. Hexanoyl-[acp] + Malonyl-[acyl-carrier protein] <=> 3-Oxooctanoyl-[acp] + CO2 + Acyl-carrier protein (R04957, EC 2.3.1.179, 2.3.1.41). Catalysed by 3-oxoacyl-[acyl-carrier-protein] synthase I: C2U38_00540, C2U38_17135; 3-oxoacyl-[acyl-carrier-protein] synthase II: C2U38_00525, C2U38_09495.
Step 10: 3-Oxooctanoyl-[acp] <=> (3R)-3-Hydroxyoctanoyl-[acyl-carrier protein]. (3R)-3-Hydroxyoctanoyl-[acyl-carrier protein] + NADP+ <=> 3-Oxooctanoyl-[acp] + NADPH + H+ (R04536, EC 1.1.1.100). Catalysed by 3-oxoacyl-[acyl-carrier protein] reductase: C2U38_00530, C2U38_08405, C2U38_09485.
Step 11: (3R)-3-Hydroxyoctanoyl-[acyl-carrier protein] <=> trans-Oct-2-enoyl-[acp]. (3R)-3-Hydroxyoctanoyl-[acyl-carrier protein] <=> trans-Oct-2-enoyl-[acp] + H2O (R04537, EC 4.2.1.59). Catalysed by 3-hydroxyacyl-[acyl-carrier protein] dehydratase / trans-2-decenoyl-[acyl-carrier protein] isomerase: C2U38_08850; 3-hydroxyacyl-[acyl-carrier-protein] dehydratase: fabZ.
Step 12: trans-Oct-2-enoyl-[acp] <=> Octanoyl-[acp]. Octanoyl-[acp] + NAD+ <=> trans-Oct-2-enoyl-[acp] + NADH + H+ (R04958, EC 1.3.1.9). Catalysed by enoyl-[acyl-carrier protein] reductase I: C2U38_11240; enoyl-[acyl-carrier protein] reductase / trans-2-enoyl-CoA reductase (NAD+): C2U38_25705. Alternatively: Octanoyl-[acp] + NADP+ <=> trans-Oct-2-enoyl-[acp] + NADPH + H+ (R04959, EC 1.3.1.10). Catalysed by enoyl-[acyl-carrier protein] reductase I: C2U38_11240.
Step 13: Octanoyl-[acp] + Malonyl-[acyl-carrier protein] <=> 3-Oxodecanoyl-[acp]. Octanoyl-[acp] + Malonyl-[acyl-carrier protein] <=> 3-Oxodecanoyl-[acp] + CO2 + Acyl-carrier protein (R04960, EC 2.3.1.179, 2.3.1.41). Catalysed by 3-oxoacyl-[acyl-carrier-protein] synthase I: C2U38_00540, C2U38_17135; 3-oxoacyl-[acyl-carrier-protein] synthase II: C2U38_00525, C2U38_09495.
Step 14: 3-Oxodecanoyl-[acp] <=> (3R)-3-Hydroxydecanoyl-[acyl-carrier protein]. (3R)-3-Hydroxydecanoyl-[acyl-carrier protein] + NADP+ <=> 3-Oxodecanoyl-[acp] + NADPH (R04534, EC 1.1.1.100). Catalysed by 3-oxoacyl-[acyl-carrier protein] reductase: C2U38_00530, C2U38_08405, C2U38_09485.
Step 15: (3R)-3-Hydroxydecanoyl-[acyl-carrier protein] <=> trans-Dec-2-enoyl-[acp]. (3R)-3-Hydroxydecanoyl-[acyl-carrier protein] <=> trans-Dec-2-enoyl-[acp] + H2O (R04535, EC 4.2.1.59). Catalysed by 3-hydroxyacyl-[acyl-carrier protein] dehydratase / trans-2-decenoyl-[acyl-carrier protein] isomerase: C2U38_08850; 3-hydroxyacyl-[acyl-carrier-protein] dehydratase: fabZ.
Step 16: trans-Dec-2-enoyl-[acp] <=> Decanoyl-[acp]. Decanoyl-[acp] + NAD+ <=> trans-Dec-2-enoyl-[acp] + NADH + H+ (R04961, EC 1.3.1.9). Catalysed by enoyl-[acyl-carrier protein] reductase I: C2U38_11240; enoyl-[acyl-carrier protein] reductase / trans-2-enoyl-CoA reductase (NAD+): C2U38_25705. Alternatively: Decanoyl-[acp] + NADP+ <=> trans-Dec-2-enoyl-[acp] + NADPH + H+ (R04962, EC 1.3.1.10). Catalysed by enoyl-[acyl-carrier protein] reductase I: C2U38_11240.
Step 17: Decanoyl-[acp] + Malonyl-[acyl-carrier protein] <=> 3-Oxododecanoyl-[acp]. Decanoyl-[acp] + Malonyl-[acyl-carrier protein] <=> 3-Oxododecanoyl-[acp] + CO2 + Acyl-carrier protein (R04963, EC 2.3.1.179, 2.3.1.41). Catalysed by 3-oxoacyl-[acyl-carrier-protein] synthase I: C2U38_00540, C2U38_17135; 3-oxoacyl-[acyl-carrier-protein] synthase II: C2U38_00525, C2U38_09495.
Step 18: 3-Oxododecanoyl-[acp] <=> (3R)-3-Hydroxydodecanoyl-[acyl-carrier protein]. (3R)-3-Hydroxydodecanoyl-[acyl-carrier protein] + NADP+ <=> 3-Oxododecanoyl-[acp] + NADPH + H+ (R04964, EC 1.1.1.100). Catalysed by 3-oxoacyl-[acyl-carrier protein] reductase: C2U38_00530, C2U38_08405, C2U38_09485.
Step 19: (3R)-3-Hydroxydodecanoyl-[acyl-carrier protein] <=> trans-Dodec-2-enoyl-[acp]. (3R)-3-Hydroxydodecanoyl-[acyl-carrier protein] <=> trans-Dodec-2-enoyl-[acp] + H2O (R04965, EC 4.2.1.59). Catalysed by 3-hydroxyacyl-[acyl-carrier protein] dehydratase / trans-2-decenoyl-[acyl-carrier protein] isomerase: C2U38_08850; 3-hydroxyacyl-[acyl-carrier-protein] dehydratase: fabZ.
Step 20: trans-Dodec-2-enoyl-[acp] <=> Dodecanoyl-[acyl-carrier protein]. Dodecanoyl-[acyl-carrier protein] + NAD+ <=> trans-Dodec-2-enoyl-[acp] + NADH + H+ (R04724, EC 1.3.1.9). Catalysed by enoyl-[acyl-carrier protein] reductase I: C2U38_11240; enoyl-[acyl-carrier protein] reductase / trans-2-enoyl-CoA reductase (NAD+): C2U38_25705. Alternatively: Dodecanoyl-[acyl-carrier protein] + NADP+ <=> trans-Dodec-2-enoyl-[acp] + NADPH + H+ (R04725, EC 1.3.1.10). Catalysed by enoyl-[acyl-carrier protein] reductase I: C2U38_11240.
Step 21: Dodecanoyl-[acyl-carrier protein] + Malonyl-[acyl-carrier protein] <=> 3-Oxotetradecanoyl-[acp]. Dodecanoyl-[acyl-carrier protein] + Malonyl-[acyl-carrier protein] <=> 3-Oxotetradecanoyl-[acp] + CO2 + Acyl-carrier protein (R04726, EC 2.3.1.179, 2.3.1.41). Catalysed by 3-oxoacyl-[acyl-carrier-protein] synthase I: C2U38_00540, C2U38_17135; 3-oxoacyl-[acyl-carrier-protein] synthase II: C2U38_00525, C2U38_09495.
Step 22: 3-Oxotetradecanoyl-[acp] <=> (3R)-3-Hydroxytetradecanoyl-[acyl-carrier protein]. (3R)-3-Hydroxytetradecanoyl-[acyl-carrier protein] + NADP+ <=> 3-Oxotetradecanoyl-[acp] + NADPH + H+ (R04566, EC 1.1.1.100). Catalysed by 3-oxoacyl-[acyl-carrier protein] reductase: C2U38_00530, C2U38_08405, C2U38_09485.
Step 23: (3R)-3-Hydroxytetradecanoyl-[acyl-carrier protein] <=> trans-Tetradec-2-enoyl-[acp]. (3R)-3-Hydroxytetradecanoyl-[acyl-carrier protein] <=> trans-Tetradec-2-enoyl-[acp] + H2O (R04568, EC 4.2.1.59). Catalysed by 3-hydroxyacyl-[acyl-carrier protein] dehydratase / trans-2-decenoyl-[acyl-carrier protein] isomerase: C2U38_08850; 3-hydroxyacyl-[acyl-carrier-protein] dehydratase: fabZ.
Step 24: trans-Tetradec-2-enoyl-[acp] <=> Tetradecanoyl-[acp]. Tetradecanoyl-[acp] + NAD+ <=> trans-Tetradec-2-enoyl-[acp] + NADH + H+ (R04966, EC 1.3.1.9). Catalysed by enoyl-[acyl-carrier protein] reductase I: C2U38_11240; enoyl-[acyl-carrier protein] reductase / trans-2-enoyl-CoA reductase (NAD+): C2U38_25705. Alternatively: Tetradecanoyl-[acp] + NADP+ <=> trans-Tetradec-2-enoyl-[acp] + NADPH + H+ (R04967, EC 1.3.1.10). Catalysed by enoyl-[acyl-carrier protein] reductase I: C2U38_11240.
Step 25: Tetradecanoyl-[acp] + Malonyl-[acyl-carrier protein] <=> 3-Oxohexadecanoyl-[acp]. Tetradecanoyl-[acp] + Malonyl-[acyl-carrier protein] <=> 3-Oxohexadecanoyl-[acp] + CO2 + Acyl-carrier protein (R04968, EC 2.3.1.179, 2.3.1.41). Catalysed by 3-oxoacyl-[acyl-carrier-protein] synthase I: C2U38_00540, C2U38_17135; 3-oxoacyl-[acyl-carrier-protein] synthase II: C2U38_00525, C2U38_09495.
Step 26: 3-Oxohexadecanoyl-[acp] <=> (3R)-3-Hydroxypalmitoyl-[acyl-carrier protein]. (3R)-3-Hydroxypalmitoyl-[acyl-carrier protein] + NADP+ <=> 3-Oxohexadecanoyl-[acp] + NADPH + H+ (R04543, EC 1.1.1.100). Catalysed by 3-oxoacyl-[acyl-carrier protein] reductase: C2U38_00530, C2U38_08405, C2U38_09485.
Step 27: (3R)-3-Hydroxypalmitoyl-[acyl-carrier protein] <=> trans-Hexadec-2-enoyl-[acp]. (3R)-3-Hydroxypalmitoyl-[acyl-carrier protein] <=> trans-Hexadec-2-enoyl-[acp] + H2O (R04544, EC 4.2.1.59). Catalysed by 3-hydroxyacyl-[acyl-carrier protein] dehydratase / trans-2-decenoyl-[acyl-carrier protein] isomerase: C2U38_08850; 3-hydroxyacyl-[acyl-carrier-protein] dehydratase: fabZ.
Step 28: trans-Hexadec-2-enoyl-[acp] <=> Hexadecanoyl-[acp]. Hexadecanoyl-[acp] + NAD+ <=> trans-Hexadec-2-enoyl-[acp] + NADH + H+ (R04969, EC 1.3.1.9). Catalysed by enoyl-[acyl-carrier protein] reductase I: C2U38_11240; enoyl-[acyl-carrier protein] reductase / trans-2-enoyl-CoA reductase (NAD+): C2U38_25705. Alternatively: Hexadecanoyl-[acp] + NADP+ <=> trans-Hexadec-2-enoyl-[acp] + NADPH + H+ (R04970, EC 1.3.1.10). Catalysed by enoyl-[acyl-carrier protein] reductase I: C2U38_11240.

[Reaction sequence 2 (genes listed for only part of it)]
Step 1: Palmitoyl-CoA <=> trans-Hexadec-2-enoyl-CoA. Palmitoyl-CoA + FAD <=> trans-Hexadec-2-enoyl-CoA + FADH2 (R01279, EC 1.3.99.-). Catalysed by acyl-CoA dehydrogenase: fadE (C2U38_04490).
Step 2: trans-Hexadec-2-enoyl-CoA <=> (S)-3-Hydroxyhexadecanoyl-CoA. (S)-3-Hydroxyhexadecanoyl-CoA <=> trans-Hexadec-2-enoyl-CoA + H2O (R04738, EC 4.2.1.17). Catalysed by 3-hydroxyacyl-CoA dehydrogenase / enoyl-CoA hydratase / 3-hydroxybutyryl-CoA epimerase: fadJ (C2U38_17185); 3-hydroxyacyl-CoA dehydrogenase / enoyl-CoA hydratase / 3-hydroxybutyryl-CoA epimerase / enoyl-CoA isomerase: fadB (C2U38_25365).
Step 3: (S)-3-Hydroxyhexadecanoyl-CoA <=> 3-Oxopalmitoyl-CoA. (S)-3-Hydroxyhexadecanoyl-CoA + NAD+ <=> 3-Oxopalmitoyl-CoA + NADH + H+ (R04737, EC 1.1.1.35). Catalysed by 3-hydroxyacyl-CoA dehydrogenase / enoyl-CoA hydratase / 3-hydroxybutyryl-CoA epimerase: fadJ; 3-hydroxyacyl-CoA dehydrogenase / enoyl-CoA hydratase / 3-hydroxybutyryl-CoA epimerase / enoyl-CoA isomerase: fadB.
Step 4: 3-Oxopalmitoyl-CoA <=> Tetradecanoyl-CoA + Acetyl-CoA. Tetradecanoyl-CoA + Acetyl-CoA <=> CoA + 3-Oxopalmitoyl-CoA (R03991, EC 2.3.1.16). Catalysed by acetyl-CoA acyltransferase: fadI (C2U38_17190), fadA (C2U38_25370).
Step 5: Tetradecanoyl-CoA <=> trans-Tetradec-2-enoyl-CoA. Tetradecanoyl-CoA + FAD <=> trans-Tetradec-2-enoyl-CoA + FADH2 (R03990, EC 1.3.99.-). Catalysed by acyl-CoA dehydrogenase: fadE.
Step 6: trans-Tetradec-2-enoyl-CoA <=> (S)-3-Hydroxytetradecanoyl-CoA. (S)-3-Hydroxytetradecanoyl-CoA <=> trans-Tetradec-2-enoyl-CoA + H2O (R04740, EC 4.2.1.17). Catalysed by 3-hydroxyacyl-CoA dehydrogenase / enoyl-CoA hydratase / 3-hydroxybutyryl-CoA epimerase: fadJ; 3-hydroxyacyl-CoA dehydrogenase / enoyl-CoA hydratase / 3-hydroxybutyryl-CoA epimerase / enoyl-CoA isomerase: fadB.
Step 7: (S)-3-Hydroxytetradecanoyl-CoA <=> 3-Oxotetradecanoyl-CoA. (S)-3-Hydroxytetradecanoyl-CoA + NAD+ <=> 3-Oxotetradecanoyl-CoA + NADH (R04739, EC 1.1.1.35). Catalysed by 3-hydroxyacyl-CoA dehydrogenase / enoyl-CoA hydratase / 3-hydroxybutyryl-CoA epimerase: fadJ; 3-hydroxyacyl-CoA dehydrogenase / enoyl-CoA hydratase / 3-hydroxybutyryl-CoA epimerase / enoyl-CoA isomerase: fadB.
Step 8: 3-Oxotetradecanoyl-CoA <=> Lauroyl-CoA + Acetyl-CoA. Lauroyl-CoA + Acetyl-CoA <=> CoA + 3-Oxotetradecanoyl-CoA (R03858, EC 2.3.1.16). Catalysed by acetyl-CoA acyltransferase: fadI, fadA.
Step 9: Lauroyl-CoA <=> 2-trans-Dodecenoyl-CoA. Lauroyl-CoA + FAD <=> 2-trans-Dodecenoyl-CoA + FADH2 (R03857, EC 1.3.99.-). Catalysed by acyl-CoA dehydrogenase: fadE.
Step 10: 2-trans-Dodecenoyl-CoA <=> (S)-3-Hydroxydodecanoyl-CoA. (S)-3-Hydroxydodecanoyl-CoA <=> 2-trans-Dodecenoyl-CoA + H2O (R04170, EC 4.2.1.17). Catalysed by 3-hydroxyacyl-CoA dehydrogenase / enoyl-CoA hydratase / 3-hydroxybutyryl-CoA epimerase: fadJ; 3-hydroxyacyl-CoA dehydrogenase / enoyl-CoA hydratase / 3-hydroxybutyryl-CoA epimerase / enoyl-CoA isomerase: fadB.
Step 11: (S)-3-Hydroxydodecanoyl-CoA <=> 3-Oxododecanoyl-CoA. (S)-3-Hydroxydodecanoyl-CoA + NAD+ <=> 3-Oxododecanoyl-CoA + NADH + H+ (R04741, EC 1.1.1.35). Catalysed by 3-hydroxyacyl-CoA dehydrogenase / enoyl-CoA hydratase / 3-hydroxybutyryl-CoA epimerase: fadJ; 3-hydroxyacyl-CoA dehydrogenase / enoyl-CoA hydratase / 3-hydroxybutyryl-CoA epimerase / enoyl-CoA isomerase: fadB.
Step 12: 3-Oxododecanoyl-CoA <=> Decanoyl-CoA + Acetyl-CoA. Decanoyl-CoA + Acetyl-CoA <=> CoA + 3-Oxododecanoyl-CoA (R04742, EC 2.3.1.16). Catalysed by acetyl-CoA acyltransferase: fadI, fadA.
Step 13: Decanoyl-CoA <=> trans-Dec-2-enoyl-CoA. Decanoyl-CoA + FAD <=> trans-Dec-2-enoyl-CoA + FADH2 (R04754, EC 1.3.99.-). Catalysed by acyl-CoA dehydrogenase: fadE.
Step 14: trans-Dec-2-enoyl-CoA <=> (S)-Hydroxydecanoyl-CoA. (S)-Hydroxydecanoyl-CoA <=> trans-Dec-2-enoyl-CoA + H2O (R04744, EC 4.2.1.17). Catalysed by 3-hydroxyacyl-CoA dehydrogenase / enoyl-CoA hydratase / 3-hydroxybutyryl-CoA epimerase: fadJ; 3-hydroxyacyl-CoA dehydrogenase / enoyl-CoA hydratase / 3-hydroxybutyryl-CoA epimerase / enoyl-CoA isomerase: fadB.
Step 15: (S)-Hydroxydecanoyl-CoA <=> 3-Oxodecanoyl-CoA. Reaction R04743. No gene is listed for this step.
Step 16: 3-Oxodecanoyl-CoA <=> Octanoyl-CoA + Acetyl-CoA. Octanoyl-CoA + Acetyl-CoA <=> CoA + 3-Oxodecanoyl-CoA (R03778, EC 2.3.1.16). Catalysed by acetyl-CoA acyltransferase: fadI, fadA.
Step 17: Octanoyl-CoA <=> trans-Oct-2-enoyl-CoA. Octanoyl-CoA + FAD <=> trans-Oct-2-enoyl-CoA + FADH2 (R03777, EC 1.3.99.-). Catalysed by acyl-CoA dehydrogenase: fadE.
Step 18: trans-Oct-2-enoyl-CoA <=> (S)-3-Hydroxyoctanoyl-CoA. (S)-3-Hydroxyoctanoyl-CoA <=> trans-Oct-2-enoyl-CoA + H2O (R04746, EC 4.2.1.17). Catalysed by 3-hydroxyacyl-CoA dehydrogenase / enoyl-CoA hydratase / 3-hydroxybutyryl-CoA epimerase: fadJ; 3-hydroxyacyl-CoA dehydrogenase / enoyl-CoA hydratase / 3-hydroxybutyryl-CoA epimerase / enoyl-CoA isomerase: fadB.
Step 19: (S)-3-Hydroxyoctanoyl-CoA <=> 3-Oxooctanoyl-CoA. (S)-3-Hydroxyoctanoyl-CoA + NAD+ <=> 3-Oxooctanoyl-CoA + NADH + H+ (R04745, EC 1.1.1.35). Catalysed by 3-hydroxyacyl-CoA dehydrogenase / enoyl-CoA hydratase / 3-hydroxybutyryl-CoA epimerase: fadJ; 3-hydroxyacyl-CoA dehydrogenase / enoyl-CoA hydratase / 3-hydroxybutyryl-CoA epimerase / enoyl-CoA isomerase: fadB.
Step 20: 3-Oxooctanoyl-CoA <=> Hexanoyl-CoA + Acetyl-CoA. Hexanoyl-CoA + Acetyl-CoA <=> CoA + 3-Oxooctanoyl-CoA (R04747, EC 2.3.1.16). Catalysed by acetyl-CoA acyltransferase: fadI, fadA.
Step 21: Hexanoyl-CoA <=> trans-Hex-2-enoyl-CoA. Hexanoyl-CoA + FAD <=> trans-Hex-2-enoyl-CoA + FADH2 (R04751, EC 1.3.99.-). Catalysed by acyl-CoA dehydrogenase: fadE.
Step 22: trans-Hex-2-enoyl-CoA <=> (S)-Hydroxyhexanoyl-CoA. (S)-Hydroxyhexanoyl-CoA <=> trans-Hex-2-enoyl-CoA + H2O (R04749, EC 4.2.1.17). Catalysed by 3-hydroxyacyl-CoA dehydrogenase / enoyl-CoA hydratase / 3-hydroxybutyryl-CoA epimerase: fadJ; 3-hydroxyacyl-CoA dehydrogenase / enoyl-CoA hydratase / 3-hydroxybutyryl-CoA epimerase / enoyl-CoA isomerase: fadB.
Step 23: (S)-Hydroxyhexanoyl-CoA <=> 3-Oxohexanoyl-CoA. (S)-Hydroxyhexanoyl-CoA + NAD+ <=> 3-Oxohexanoyl-CoA + NADH + H+ (R04748, EC 1.1.1.35). Catalysed by 3-hydroxyacyl-CoA dehydrogenase / enoyl-CoA hydratase / 3-hydroxybutyryl-CoA epimerase: fadJ; 3-hydroxyacyl-CoA dehydrogenase / enoyl-CoA hydratase / 3-hydroxybutyryl-CoA epimerase / enoyl-CoA isomerase: fadB.
Step 24: 3-Oxohexanoyl-CoA <=> Butanoyl-CoA + Acetyl-CoA. Acetyl-CoA + Butanoyl-CoA <=> CoA + 3-Oxohexanoyl-CoA (R01177, EC 2.3.1.16, 2.3.1.9). Catalysed by acetyl-CoA C-acetyltransferase: C2U38_12095, C2U38_16675, C2U38_20465; acetyl-CoA acyltransferase: fadI, fadA.
Step 25: Butanoyl-CoA <=> Crotonoyl-CoA. Butanoyl-CoA + FAD <=> FADH2 + Crotonoyl-CoA (R01175, EC 1.3.99.-). Catalysed by acyl-CoA dehydrogenase: fadE.
Step 26: Crotonoyl-CoA <=> (S)-3-Hydroxybutanoyl-CoA. (S)-3-Hydroxybutanoyl-CoA <=> Crotonoyl-CoA + H2O (R03026, EC 4.2.1.17). Catalysed by 3-hydroxyacyl-CoA dehydrogenase / enoyl-CoA hydratase / 3-hydroxybutyryl-CoA epimerase: fadJ; 3-hydroxyacyl-CoA dehydrogenase / enoyl-CoA hydratase / 3-hydroxybutyryl-CoA epimerase / enoyl-CoA isomerase: fadB.
Step 27: (S)-3-Hydroxybutanoyl-CoA <=> Acetoacetyl-CoA. (S)-3-Hydroxybutanoyl-CoA + NAD+ <=> Acetoacetyl-CoA + NADH + H+ (R01975, EC 1.1.1.35). Catalysed by 3-hydroxyacyl-CoA dehydrogenase / enoyl-CoA hydratase / 3-hydroxybutyryl-CoA epimerase: fadJ; 3-hydroxyacyl-CoA dehydrogenase / enoyl-CoA hydratase / 3-hydroxybutyryl-CoA epimerase / enoyl-CoA isomerase: fadB.
Step 28: Acetoacetyl-CoA <=> Acetyl-CoA. 2 Acetyl-CoA <=> CoA + Acetoacetyl-CoA (R00238, EC 2.3.1.16, 2.3.1.9). Catalysed by acetyl-CoA C-acetyltransferase: C2U38_12095, C2U38_16675, C2U38_20465; acetyl-CoA acyltransferase: fadI, fadA.

[Reaction sequence 3 (genes listed for only part of it)]
Step 1: GTP <=> Formamidopyrimidine nucleoside triphosphate. GTP + H2O <=> Formamidopyrimidine nucleoside triphosphate (R00428, EC 3.5.4.16). Catalysed by GTP cyclohydrolase IA: C2U38_16270.
Step 2: Formamidopyrimidine nucleoside triphosphate <=> 2,5-Diaminopyrimidine nucleoside triphosphate. Formamidopyrimidine nucleoside triphosphate + H2O <=> 2,5-Diaminopyrimidine nucleoside triphosphate + Formate (R05046, EC 3.5.4.16). Catalysed by GTP cyclohydrolase IA: C2U38_16270.
Step 3: 2,5-Diaminopyrimidine nucleoside triphosphate <=> 2,5-Diamino-6-(5'-triphosphoryl-3',4'-trihydroxy-2'-oxopentyl)-amino-4-oxopyrimidine (R05048, EC 3.5.4.16). Catalysed by GTP cyclohydrolase IA: C2U38_16270.
Step 4: 2,5-Diamino-6-(5'-triphosphoryl-3',4'-trihydroxy-2'-oxopentyl)-amino-4-oxopyrimidine <=> 7,8-Dihydroneopterin 3'-triphosphate. 7,8-Dihydroneopterin 3'-triphosphate + H2O <=> 2,5-Diamino-6-(5'-triphosphoryl-3',4'-trihydroxy-2'-oxopentyl)-amino-4-oxopyrimidine (R04639, EC 3.5.4.16). Catalysed by GTP cyclohydrolase IA: C2U38_16270.
Step 5: 7,8-Dihydroneopterin 3'-triphosphate <=> Dihydroneopterin phosphate. 7,8-Dihydroneopterin 3'-triphosphate + H2O <=> Dihydroneopterin phosphate + Diphosphate (R04638, EC 3.6.1.67). Catalysed by dihydroneopterin triphosphate diphosphatase: C2U38_10115.
Step 6: Dihydroneopterin phosphate <=> 7,8-Dihydroneopterin. Reaction R04621. No gene is listed for this step.
- Alternative to steps 5-6: 7,8-Dihydroneopterin 3'-triphosphate <=> 7,8-Dihydroneopterin. 7,8-Dihydroneopterin 3'-triphosphate + 3 H2O <=> 7,8-Dihydroneopterin + 3 Orthophosphate (R04620, EC 3.1.3.1). Catalysed by alkaline phosphatase: C2U38_05400.
Step 7: 7,8-Dihydroneopterin <=> 6-(Hydroxymethyl)-7,8-dihydropterin. 7,8-Dihydroneopterin <=> Glycolaldehyde + 6-(Hydroxymethyl)-7,8-dihydropterin (R03504, EC 4.1.2.25). Catalysed by 7,8-dihydroneopterin aldolase/epimerase/oxygenase: folB (C2U38_21905).
Step 8: 6-(Hydroxymethyl)-7,8-dihydropterin <=> 6-Hydroxymethyl-7,8-dihydropterin diphosphate. ATP + 6-(Hydroxymethyl)-7,8-dihydropterin <=> AMP + 6-Hydroxymethyl-7,8-dihydropterin diphosphate (R03503, EC 2.7.6.3). Catalysed by 2-amino-4-hydroxy-6-hydroxymethyldihydropteridine diphosphokinase: C2U38_04045.
Step 9: From the product of step 7: 6-(Hydroxymethyl)-7,8-dihydropterin <=> Dihydropteroate. 6-(Hydroxymethyl)-7,8-dihydropterin + 4-Aminobenzoate <=> Dihydropteroate + H2O (R03066, EC 2.5.1.15). Catalysed by dihydropteroate synthase: C2U38_22800; dihydropteroate synthase type 2: C2U38_26770; dihydropteroate synthase type 1: C2U38_21245.
Step 10: From the product of step 8: 6-Hydroxymethyl-7,8-dihydropterin diphosphate <=> Dihydropteroate. 6-Hydroxymethyl-7,8-dihydropterin diphosphate + 4-Aminobenzoate <=> Diphosphate + Dihydropteroate (R03067, EC 2.5.1.15). Catalysed by dihydropteroate synthase: C2U38_22800; dihydropteroate synthase type 2: C2U38_26770; dihydropteroate synthase type 1: C2U38_21245.
Step 11: Dihydropteroate <=> Dihydrofolate. ATP + Dihydropteroate + L-Glutamate <=> ADP + Orthophosphate + Dihydrofolate (R02237, EC 6.3.2.12, 6.3.2.17). Catalysed by dihydrofolate synthase / folylpolyglutamate synthase: C2U38_17075.
Step 12: Dihydrofolate <=> Tetrahydrofolate. Tetrahydrofolate + NAD+ <=> Dihydrofolate + NADH + H+ (R00936, EC 1.5.1.3). Catalysed by dihydrofolate reductase: C2U38_03585; dihydromonapterin reductase / dihydrofolate reductase: C2U38_12540; dihydrofolate reductase (trimethoprim resistance protein): dfrA (C2U38_21260). Alternatively: Tetrahydrofolate + NADP+ <=> Dihydrofolate + NADPH + H+ (R00939, EC 1.5.1.3). Catalysed by dihydrofolate reductase: C2U38_03585; dihydromonapterin reductase / dihydrofolate reductase: C2U38_12540; dihydrofolate reductase (trimethoprim resistance protein): dfrA.

[Reaction sequence 4]
Step 1: Acetyl-CoA + Oxaloacetate <=> Citrate. Citrate + CoA <=> Acetyl-CoA + H2O + Oxaloacetate (R00351, EC 2.3.3.1). Catalysed by citrate synthase: gltA (C2U38_07550).
Step 2: Citrate <=> Isocitrate. Citrate <=> cis-Aconitate + H2O (R01325, EC 4.2.1.3). Catalysed by aconitate hydratase 2 / 2-methylisocitrate dehydratase: acnB (C2U38_03960); aconitate hydratase A / 2-methylisocitrate dehydratase: acnA (C2U38_11170). Then: Isocitrate <=> cis-Aconitate + H2O (R01900, EC 4.2.1.3). Catalysed by aconitate hydratase 2 / 2-methylisocitrate dehydratase: acnB; aconitate hydratase A / 2-methylisocitrate dehydratase: acnA. Alternatively: Citrate <=> Isocitrate (R01324, EC 4.2.1.3). Catalysed by aconitate hydratase 2 / 2-methylisocitrate dehydratase: acnB; aconitate hydratase A / 2-methylisocitrate dehydratase: acnA.
Step 3: Isocitrate <=> 2-Oxoglutarate. Isocitrate + NADP+ <=> Oxalosuccinate + NADPH + H+ (R01899, EC 1.1.1.42). Catalysed by isocitrate dehydrogenase: C2U38_10170. Then: Oxalosuccinate <=> 2-Oxoglutarate + CO2 (R00268, EC 1.1.1.42). Catalysed by isocitrate dehydrogenase: C2U38_10170. Alternatively: Isocitrate + NADP+ <=> 2-Oxoglutarate + CO2 + NADPH + H+ (R00267, EC 1.1.1.42). Catalysed by isocitrate dehydrogenase: C2U38_10170.
Step 4: 2-Oxoglutarate + Enzyme N6-(lipoyl)lysine => [Dihydrolipoyllysine-residue succinyltransferase] S-succinyldihydrolipoyllysine. 2-Oxoglutarate + Thiamin diphosphate <=> 3-Carboxy-1-hydroxypropyl-ThPP + CO2 (R00621, EC 1.2.4.2). Catalysed by 2-oxoglutarate dehydrogenase E1 component: C2U38_07580. Then: 3-Carboxy-1-hydroxypropyl-ThPP + Enzyme N6-(lipoyl)lysine <=> [Dihydrolipoyllysine-residue succinyltransferase] S-succinyldihydrolipoyllysine + Thiamin diphosphate (R03316, EC 1.2.4.2). Catalysed by 2-oxoglutarate dehydrogenase E1 component: C2U38_07580. Alternatively: 2-Oxoglutarate + Enzyme N6-(lipoyl)lysine <=> [Dihydrolipoyllysine-residue succinyltransferase] S-succinyldihydrolipoyllysine + CO2 (R01700, EC 1.2.4.2). Catalysed by 2-oxoglutarate dehydrogenase E1 component: C2U38_07580.
Step 5: [Dihydrolipoyllysine-residue succinyltransferase] S-succinyldihydrolipoyllysine => Succinyl-CoA + Enzyme N6-(dihydrolipoyl)lysine. Succinyl-CoA + Enzyme N6-(dihydrolipoyl)lysine <=> CoA + [Dihydrolipoyllysine-residue succinyltransferase] S-succinyldihydrolipoyllysine (R02570, EC 2.3.1.61). Catalysed by 2-oxoglutarate dehydrogenase E2 component (dihydrolipoamide succinyltransferase): C2U38_07585.
Step 6: Enzyme N6-(dihydrolipoyl)lysine <=> Enzyme N6-(lipoyl)lysine. Enzyme N6-(dihydrolipoyl)lysine + NAD+ <=> Enzyme N6-(lipoyl)lysine + NADH + H+ (R07618, EC 1.8.1.4). Catalysed by dihydrolipoyl dehydrogenase: lpdA (C2U38_03930).
Step 7: Succinyl-CoA <=> Succinate. ATP + Succinate + CoA <=> ADP + Orthophosphate + Succinyl-CoA (R00405, EC 6.2.1.5). Catalysed by succinyl-CoA synthetase alpha subunit: C2U38_07595; succinyl-CoA synthetase beta subunit: C2U38_07590.
Step 8: Succinate <=> Fumarate. Quinone + Succinate <=> Hydroquinone + Fumarate (R02164, EC 1.3.5.1). Catalysed by succinate dehydrogenase flavoprotein subunit: C2U38_07570; succinate dehydrogenase iron-sulfur subunit: sdhB (C2U38_07575); succinate dehydrogenase cytochrome b subunit: sdhC (C2U38_07560); succinate dehydrogenase membrane anchor subunit: sdhD (C2U38_07565); succinate dehydrogenase flavoprotein subunit: C2U38_01830; succinate dehydrogenase iron-sulfur subunit: C2U38_01825; succinate dehydrogenase subunit C: C2U38_01820; succinate dehydrogenase subunit D: C2U38_01815.
Step 9: Fumarate <=> (S)-Malate. (S)-Malate <=> Fumarate + H2O (R01082, EC 4.2.1.2). Catalysed by fumarate hydratase D: C2U38_13135; fumarate hydratase, class I: C2U38_07675, C2U38_12590, C2U38_23465; fumarate hydratase, class II: fumC (C2U38_12585); fumarate hydratase E: C2U38_20855.
Step 10: (S)-Malate <=> Oxaloacetate. (S)-Malate + NAD+ <=> Oxaloacetate + NADH + H+ (R00342, EC 1.1.1.37). Catalysed by malate dehydrogenase: C2U38_23090. Alternatively: (S)-Malate + Quinone <=> Oxaloacetate + Hydroquinone (R00361, EC 1.1.5.4). Catalysed by malate dehydrogenase (quinone): mqo (C2U38_16590).

[Reaction sequence 5]
Step 1: 5-Phospho-alpha-D-ribose 1-diphosphate + L-Glutamine <=> 5-Phosphoribosylamine. 5-Phosphoribosylamine + Diphosphate + L-Glutamate <=> L-Glutamine + 5-Phospho-alpha-D-ribose 1-diphosphate + H2O (R01072, EC 2.4.2.14). Catalysed by amidophosphoribosyltransferase: C2U38_17060.
Step 2: 5-Phosphoribosylamine <=> 5'-Phosphoribosylglycinamide. ATP + 5-Phosphoribosylamine + Glycine <=> ADP + Orthophosphate + 5'-Phosphoribosylglycinamide (R04144, EC 6.3.4.13). Catalysed by phosphoribosylamine---glycine ligase: C2U38_24415.
Step 3: 5'-Phosphoribosylglycinamide <=> 5'-Phosphoribosyl-N-formylglycinamide. 10-Formyltetrahydrofolate + 5'-Phosphoribosylglycinamide <=> Tetrahydrofolate + 5'-Phosphoribosyl-N-formylglycinamide (R04325, EC 2.1.2.2). Catalysed by phosphoribosylglycinamide formyltransferase 1: C2U38_18205. Alternatively: Formate + ATP + 5'-Phosphoribosylglycinamide <=> ADP + Orthophosphate + 5'-Phosphoribosyl-N-formylglycinamide (R06974, EC 6.3.1.21). Catalysed by phosphoribosylglycinamide formyltransferase 2: C2U38_14385.
Step 4: 5'-Phosphoribosyl-N-formylglycinamide <=> 2-(Formamido)-N1-(5'-phosphoribosyl)acetamidine. ATP + 5'-Phosphoribosyl-N-formylglycinamide + L-Glutamine + H2O <=> ADP + Orthophosphate + 2-(Formamido)-N1-(5'-phosphoribosyl)acetamidine + L-Glutamate (R04463, EC 6.3.5.3). Catalysed by phosphoribosylformylglycinamidine synthase: C2U38_18555.
Step 5: 2-(Formamido)-N1-(5'-phosphoribosyl)acetamidine <=> Aminoimidazole ribotide. ATP + 2-(Formamido)-N1-(5'-phosphoribosyl)acetamidine <=> ADP + Orthophosphate + Aminoimidazole ribotide (R04208, EC 6.3.3.1). Catalysed by phosphoribosylformylglycinamidine cyclo-ligase: C2U38_18200.
Step 6: Aminoimidazole ribotide <=> 5-Carboxyamino-1-(5-phospho-D-ribosyl)imidazole. ATP + Aminoimidazole ribotide + HCO3- <=> ADP + Orthophosphate + 5-Carboxyamino-1-(5-phospho-D-ribosyl)imidazole (R07404, EC 6.3.4.18). Catalysed by 5-(carboxyamino)imidazole ribonucleotide synthase: C2U38_06180.
Step 7: 5-Carboxyamino-1-(5-phospho-D-ribosyl)imidazole <=> 1-(5-Phospho-D-ribosyl)-5-amino-4-imidazolecarboxylate (R07405, EC 5.4.99.18). Catalysed by 5-(carboxyamino)imidazole ribonucleotide mutase: purE (C2U38_06185).

Name of this pathway: Metabolic pathways - Citrobacter freundii complex sp. CFNIH3
KEGG pathway cfq01100
Class: Pathway map
